8209 (SBRG/Pseudomonas_putida_GEMs): Alternate Carbon and Nitrogen source, Amines and Polyamines Metabolism
Organism: an organism or community that the file does not name
23 reactions and 25 genes.
The model file names no subsystems; reactions are grouped by the subsystem or pathway that their identifiers have in BiGG, VMH, KEGG or MetaCyc, so a group may be only a fragment of its pathway.

reaction | equation | compartment | EC | gene rule | PMID
betaine aldehyde dehydrogenase | Betaine aldehyde + H2O + Nicotinamide adenine dinucleotide phosphate -> Glycine betaine + 2 H+ + Nicotinamide adenine dinucleotide phosphate - reduced | cytosol | 1.2.1.8 | PP_5063 | -
Glycine betaine demethylase | Glycine betaine + H2O + O2 -> N,N-Dimethylglycine + Formaldehyde + Hydrogen peroxide | cytosol | - | PP_0310 and PP_0311 | -
dimethylglycine dehydrogenase | N,N-Dimethylglycine + H2O + Nicotinamide adenine dinucleotide <-> Formaldehyde + H+ + Nicotinamide adenine dinucleotide - reduced + Sarcosine | cytosol | 1.5.99.2 | PP_0315 and PP_0316 | -
Creatinine iminohydrolase | Creatinine + H2O + H+ -> N Methylhydantoin + Ammonium | cytosol | 3.5.4.21 | codA | -
N methylhydantoinase ATP hydrolysing | ATP + 2 H2O + N Methylhydantoin -> N Carbamoylsarcosine + ADP + 2 H+ + Phosphate | cytosol | 3.5.2.14 | oplA and oplB | -
1 4 diguanidinobutane amidinohydrolase | 1 4 Diguanidinobutane + H2O -> Agmatine + Urea | cytosol | 3.5.3.20 | - | -
guanidinoacetase | Guanidinoacetate + H2O -> Glycine + Urea | cytosol | 3.5.3.2 | - | -
gamma glutamyl beta aminopropionate dehydrogenase | Gamma glutamyl beta Aminopropion aldehyde + H2O + Nicotinamide adenine dinucleotide <-> gamma glutamyl gamma beta Aminopropionate + 2 H+ + Nicotinamide adenine dinucleotide - reduced | cytosol | - | PP_5278 | -
gamma glutamyl beta aminopropionic acid hydrolase | gamma glutamyl gamma beta Aminopropionate + H2O -> Beta-Alanine + L-Glutamate | cytosol | - | PP_5298 | -
gamma glutamyl cadaverine synthase | 1,5-Diaminopentane + ATP + L-Glutamate -> ADP + Gamma glutamyl cadaverine synthase + H+ + Phosphate | cytosol | - | PP_3148 or PP_5184 or PP_4399 or PP_5299 or PP_4547 | -
gamma glutamyl cadaverine oxidase | Gamma glutamyl cadaverine synthase + H2O + O2 -> Gamma glutamyl delta Aminopentanal + Hydrogen peroxide + Ammonium | cytosol | - | PP_2448 or PP_3146 | -
gamma glutamyl delta aminovalerate dehydrogenase | Gamma glutamyl delta Aminopentanal + H2O + Nicotinamide adenine dinucleotide <-> Gamma glutamyl gamma delta Aminovalerate acid + 2 H+ + Nicotinamide adenine dinucleotide - reduced | cytosol | - | PP_5278 | -
gamma glutamyl delta amino valeric acid hydrolase | Gamma glutamyl gamma delta Aminovalerate acid + H2O -> 5-Aminopentanoate + L-Glutamate | cytosol | - | PP_5298 | -
gamma glutamyl diaminopropane synthase | 1 3 Diaminopropane + ATP + L-Glutamate -> ADP + Gamma glutamyl diaminopropane + H+ + Phosphate | cytosol | - | PP_4547 or PP_3148 or PP_5184 or PP_5299 or PP_4399 | -
gamma glutamyl spermidine synthase | ATP + L-Glutamate + Spermidine -> ADP + Gamma glutamyl spermidine + H+ + Phosphate | cytosol | - | PP_3148 | -
gamma glutamyl spermidine oxidase | Gamma glutamyl spermidine + H2O + O2 -> 1 3 Diaminopropane + Gamma-glutamyl-gamma-butyraldehyde + Hydrogen peroxide | cytosol | - | PP_3146 or PP_2448 | -
gamma glutamyl gamma aminobutyric acid dehydrogenase | Gamma-glutamyl-gamma-butyraldehyde + H2O + Nicotinamide adenine dinucleotide <-> Gamma-glutamyl-gamma aminobutyric acid + 2 H+ + Nicotinamide adenine dinucleotide - reduced | cytosol | - | PP_5278 | -
guanidinovalerate amidinohydrolase | Delta Guanidinovaleric acid + H2O -> 5-Aminopentanoate + Urea | cytosol | - | - | -
Putrescine Transaminase pyruvate | Putrescine + Pyruvate -> 4-Aminobutanal + L-Alanine | cytosol | 2.6.1.29 | PP_5182 | -
carnitine 3 dehydrogenase | L-Carnitine + Nicotinamide adenine dinucleotide -> 3 dehydrocarnitine + H+ + Nicotinamide adenine dinucleotide - reduced | cytosol | - | lcdH | -
3 oxoacid CoA transferase Succinyl CoA dehydrocarnitine | 3 dehydrocarnitine + Succinyl-CoA -> 3 dehydrocarnitine coenzyme A + Succinate | cytosol | 2.8.3.5 | atoA and atoB | -
Glycine betaine CoA C acetyltransferase | Coenzyme A + 3 dehydrocarnitine coenzyme A <-> Acetyl-CoA + Glycine betaine coenzyme A | cytosol | 2.3.1.9 | fadA or yqeF or PP_0303 | -
Glycine betaine CoA thioesterase | Glycine betaine coenzyme A + H2O -> Coenzyme A + Glycine betaine + H+ | cytosol | - | PP_0301 | -

Genes: PP_5063, codA, PP_0315, PP_0316, PP_0310, PP_0311, PP_5298, PP_5278, PP_2448, PP_3146, PP_3148, PP_5184, PP_4399, PP_5299, PP_4547, oplA, oplB, PP_5182, lcdH, fadA, yqeF, PP_0303, PP_0301, atoA, atoB